AGORA2 Coprococcus sp HPP0048: Starch and sucrose metabolism
Organism: Coprococcus sp HPP0048
17 reactions and 10 genes.

1. 1,4-beta-D-Glucan glucohydrolase (BGLA), EC 3.2.1.21
   cellobiose + H2O → 2 D-glucose  (cytosol)
   Genes: HMPREF1216_RS03990 or HMPREF1216_RS09985 or HMPREF1216_RS09980

2. beta-glucosidase (methyl-alpha-D-glucoside) (MADGBG), EC 3.2.1.21
   H2O + alpha-Methyl-D-glucoside ⇌ D-glucose + methanol  (cytosol)
   Genes: HMPREF1216_RS09980 or HMPREF1216_RS09985 or HMPREF1216_RS03990

3. beta-glucosidase (MBDGBG), EC 3.2.1.21
   H2O + beta-Methylglucoside ⇌ D-glucose + methanol  (cytosol)
   Genes: HMPREF1216_RS03990 or HMPREF1216_RS09985 or HMPREF1216_RS09980

4. Maltodextrin glucosidase (dextrin) (DEXTRINASE), EC 3.2.1.20
   Dextrin + 5 H2O → 6 D-glucose  (cytosol)
   Genes: HMPREF1216_RS10220 or HMPREF1216_RS08110

5. glycogen synthase (ADPGlc) (GLCS1), EC 2.4.1.21
   ADP alpha-D-glucoside(2-) → ADP + Glycogen + H+  (cytosol)
   Genes: HMPREF1216_RS03770

6. glycogen phosphorylase (GLCP)
   Glycogen + phosphate → D-Glucose 1-phosphate  (cytosol)
   Genes: HMPREF1216_RS10830 or HMPREF1216_RS08125

7. Isomaltose 6-alpha-D-glucanohydrolase (ISOMALT), EC 3.2.1.10
   H2O + Isomaltose, Brachiose → 2 D-glucose  (cytosol)
   Genes: HMPREF1216_RS08110 or HMPREF1216_RS10220

8. Amylomaltase (maltotriose) (AMALT1), EC 2.4.1.25
   Maltose + maltotriose → D-glucose + Maltotetraose  (cytosol)
   Genes: HMPREF1216_RS08120

9. Amylomaltase (maltotetraose) (AMALT2), EC 2.4.1.25
   Maltose + Maltotetraose → D-glucose + maltopentaose  (cytosol)
   Genes: HMPREF1216_RS08120

10. Amylomaltase (maltopentaose) (AMALT3), EC 2.4.1.25
   Maltose + maltopentaose → D-glucose + Maltohexaose  (cytosol)
   Genes: HMPREF1216_RS08120

11. Amylomaltase (maltohexaose) (AMALT4), EC 2.4.1.25
   Maltose + Maltohexaose → D-glucose + maltoheptaose  (cytosol)
   Genes: HMPREF1216_RS08120

12. Maltodextrin glucosidase (maltoheptaose) (MLTG5), EC 3.2.1.1
   H2O + maltoheptaose → D-glucose + Maltohexaose  (cytosol)
   Genes: HMPREF1216_RS08110 or HMPREF1216_RS10220

13. Maltodextrin glucosidase (maltohexaose) (MLTG4), EC 3.2.1.1
   H2O + Maltohexaose → D-glucose + maltopentaose  (cytosol)
   Genes: HMPREF1216_RS10220 or HMPREF1216_RS08110

14. Maltodextrin glucosidase (maltopentaose) (MLTG3), EC 3.2.1.1
   H2O + maltopentaose → D-glucose + Maltotetraose  (cytosol)
   Genes: HMPREF1216_RS10220 or HMPREF1216_RS08110

15. Maltodextrin glucosidase (maltotetraose) (MLTG2), EC 3.2.1.1
   H2O + Maltotetraose → D-glucose + maltotriose  (cytosol)
   Genes: HMPREF1216_RS10220 or HMPREF1216_RS08110

16. Maltodextrin Glucosidase (Maltotriose) (MLTG1), EC 3.2.1.20
   H2O + maltotriose → D-glucose + Maltose  (cytosol)
   Genes: HMPREF1216_RS08110 or HMPREF1216_RS10220

17. Alpha-Glucosidase (MALT), EC 3.2.1.20
   H2O + Maltose → 2 D-glucose  (cytosol)
   Genes: (HMPREF1216_RS10220 or HMPREF1216_RS08110) or HMPREF1216_RS07020

Genes: HMPREF1216_RS08120, HMPREF1216_RS03990, HMPREF1216_RS09985, HMPREF1216_RS09980, HMPREF1216_RS10220, HMPREF1216_RS08110, HMPREF1216_RS10830, HMPREF1216_RS08125, HMPREF1216_RS03770, HMPREF1216_RS07020